# De Novo Triacylglycerol Biosynthesis TG(18:1(11Z)/18:3(9Z,12Z,15Z)/20:2(11Z,14Z)) (SMP0090208, PW091228)

Organism: Rattus norvegicus
Category: Metabolite Pathway / Metabolic

## Summary
A triglyceride (TG, triacylglycerol, TAG, or triacylglyceride) is an ester derived from glycerol and three fatty acids. Triglycerides are the main constituents of body fat in humans and other animals, as well as vegetable fat. They are also present in the blood to enable the bidirectional transference of adipose fat and blood glucose from the liver, and are a major component of human skin oils (Wikipedia). De novo biosynthesis of triglycerides is also known as the phosphatidic acid pathway, and it is mainly associated with the liver and adipose tissue. All membrane-localized enzymes are coloured dark green in the image. First, dihydroxyacetone phosphate (or glycerone phosphate) from glycolysis is used by the cytosolic enzyme glycerol-3-phosphate dehydrogenase [NAD(+)] to synthesize sn-glycerol 3-phosphate. Second, the mitochondrial outer membrane enzyme glycerol-3-phosphate acyltransferase esterifies an acyl-group to the sn-1 position of sn-glycerol 3-phosphate to form 1-acyl-sn-glycerol 3-phosphate (lysophosphatidic acid or LPA). The next three steps are localized to the endoplasmic reticulum membrane. The enzyme 1-acyl-sn-glycerol-3-phosphate acyltransferase converts LPA into phosphatidic acid (1,2-diacyl-sn-glycerol 3-phosphate) by esterifying an acyl-group to the sn-2 position of the glycerol backbone. Next, magnesium-dependent phosphatidate phosphatase catalyzes the conversion of phosphatidic acid into diacylglycerol. Last, the enzyme diacylglycerol O-acyltransferase synthesizes triacylglycerol from diacylglycerol and a fatty acyl-CoA.

## Proteins
Glycerol-3-phosphate dehydrogenase [NAD(+)] (Gpd1l, D3ZAP9); Glycerol-3-phosphate acyltransferase 2, mitochondrial (Gpat2, D3ZI76); 1-acylglycerol-3-phosphate O-acyltransferase 1; Lipin 2; Diacylglycerol O-acyltransferase 1 (Dgat1, Q9ERM3)

## Metabolites
Coenzyme A; DG(18:1(11Z)/18:3(9Z,12Z,15Z)/0:0); Dihydroxyacetone phosphate; Eicosadienoyl-CoA; Glycerol 3-phosphate; Hydrogen Ion; LPA(18:1(11Z)/0:0); NAD; NADH; PA(18:1(11Z)/18:3(9Z,12Z,15Z)); Phosphate; TG(18:1(11Z)/18:3(9Z,12Z,15Z)/20:2(11Z,14Z)); Water; alpha-Linolenoyl-CoA; cis-Vaccenoyl-CoA

## Reactions and transport
1. NADH + Dihydroxyacetone phosphate + Hydrogen Ion => NAD + Glycerol 3-phosphate; enzyme: Glycerol-3-phosphate dehydrogenase [NAD(+)], cytoplasmic (Gpd1l)
2. Glycerol 3-phosphate + cis-Vaccenoyl-CoA => Coenzyme A + LPA(18:1(11Z)/0:0); enzyme: Glycerol-3-phosphate acyltransferase 2, mitochondrial (Gpat2)
3. Transport: LPA(18:1(11Z)/0:0) [Mitochondrial Outer Membrane] => LPA(18:1(11Z)/0:0) [Endoplasmic Reticulum Membrane]
4. alpha-Linolenoyl-CoA + LPA(18:1(11Z)/0:0) => Coenzyme A + PA(18:1(11Z)/18:3(9Z,12Z,15Z)); enzyme: 1-acylglycerol-3-phosphate O-acyltransferase 1
5. Water + PA(18:1(11Z)/18:3(9Z,12Z,15Z)) => DG(18:1(11Z)/18:3(9Z,12Z,15Z)/0:0) + Phosphate; enzyme: Lipin 2
6. DG(18:1(11Z)/18:3(9Z,12Z,15Z)/0:0) + Eicosadienoyl-CoA => Coenzyme A + TG(18:1(11Z)/18:3(9Z,12Z,15Z)/20:2(11Z,14Z)); enzyme: Diacylglycerol O-acyltransferase (Dgat1)

## Linked pathways
Glycolysis via Dihydroxyacetone phosphate

## References
PMID 15057822, PMID 22673903